One subsystem of filtered-Reactions.tbl (DriesClose/Validation-PaRMMoSaHN), a genome-scale metabolic model of an organism or community that the file does not name: 21 reactions and 4 genes.

- H+ + Myristoyl-ACP + Malonyl-acyl-carrierprotein- -> CO2 + 3-oxohexadecanoyl-acp + ACP in the cytosol. Tetradecanoyl-[acyl-carrier protein]:malonyl-[acyl-carrier-protein] C-acyltransferase (decarboxylating) (EC 2.3.1.179, 2.3.1.41), encoded by OCPOBL_03320 or OCPOBL_03330 or OCPOBL_08960 or OCPOBL_12785. KEGG R04968; MetaNetX MNXR109257.
- H+ + Butyryl-ACP + Malonyl-acyl-carrierprotein- -> CO2 + 3-Oxohexanoyl-[acp] + ACP in the cytosol. butyryl-[acyl-carrier protein]:malonyl-[acyl-carrier-protein] C-acyltransferase (decarboxylating) (EC 2.3.1.179, 2.3.1.41), encoded by OCPOBL_03320 or OCPOBL_03330 or OCPOBL_08960 or OCPOBL_12785. KEGG R04952; MetaNetX MNXR109245.
- H+ + Decanoyl-ACP + Malonyl-acyl-carrierprotein- -> CO2 + 3-oxododecanoyl-acp + ACP in the cytosol. Decanoyl-[acyl-carrier protein]:malonyl-[acyl-carrier-protein] C-acyltransferase (decarboxylating) (EC 2.3.1.179, 2.3.1.41), encoded by OCPOBL_03320 or OCPOBL_03330 or OCPOBL_08960 or OCPOBL_12785. KEGG R04963; MetaNetX MNXR109254.
- H+ + NADPH + (2E)-Octenoyl-[acp] -> NADP + Octanoyl-ACP in the cytosol. Octanoyl-[acyl-carrier protein]:malonyl-CoA C-acyltransferase(decarboxylating, oxoacyl- and enoyl-reducing and thioester-hydrolysing) (EC 2.3.1.86, 2.3.1.85), encoded by OCPOBL_03320 or OCPOBL_08960. KEGG R04959; MetaNetX MNXR109250.
- H+ + Octanoyl-ACP + Malonyl-acyl-carrierprotein- -> CO2 + 3-oxodecanoyl-acp + ACP in the cytosol. Octanoyl-[acyl-carrier protein]:malonyl-[acyl-carrier-protein] C-acyltransferase (decarboxylating) (EC 2.3.1.179, 2.3.1.41), encoded by OCPOBL_03320 or OCPOBL_03330 or OCPOBL_08960 or OCPOBL_12785. KEGG R04960; MetaNetX MNXR109251.
- H+ + NADPH + (2E)-Dodecenoyl-[acp] -> NADP + Dodecanoyl-ACP in the cytosol. Dodecanoyl-[acyl-carrier protein]: malonyl-CoA C-acyltransferase(decarboxylating, oxoacyl- and enoyl-reducing and thioester-hydrolysing) (EC 2.3.1.86, 2.3.1.85), encoded by OCPOBL_03320 or OCPOBL_08960. KEGG R04725; MetaNetX MNXR109081.
- H+ + Dodecanoyl-ACP + Malonyl-acyl-carrierprotein- -> CO2 + 3-oxotetradecanoyl-acp + ACP in the cytosol. dodecanoyl-[acyl-carrier-protein]:malonyl-[acyl-carrier-protein] C-acyltransferase (decarboxylating) (EC 2.3.1.179, 2.3.1.41), encoded by OCPOBL_03320 or OCPOBL_03330 or OCPOBL_08960 or OCPOBL_12785. KEGG R04726; MetaNetX MNXR109082.
- H+ + NADPH + (2E)-Hexenoyl-[acp] -> NADP + Hexanoyl-ACP in the cytosol. Hexanoyl-[acyl-carrier protein]:oxoacyl- and enoyl-reducing and thioester-hydrolysing) (EC 2.3.1.86, 2.3.1.85), encoded by OCPOBL_03320 or OCPOBL_08960. KEGG R04956; MetaNetX MNXR109247.
- H+ + Hexanoyl-ACP + Malonyl-acyl-carrierprotein- -> CO2 + 3-oxooctanoyl-acp + ACP in the cytosol. hexanoyl-[acyl-carrier protein]:malonyl-[acyl-carrier-protein] C-acyltransferase (decarboxylating) (EC 2.3.1.179, 2.3.1.41), encoded by OCPOBL_03320 or OCPOBL_03330 or OCPOBL_08960 or OCPOBL_12785. KEGG R04957; MetaNetX MNXR109248.
- H+ + Malonyl-acyl-carrierprotein- + cis-dec-3-enoyl-[acyl-carrier protein] -> CO2 + ACP + 3-oxo-cis-dodec-5-enoyl-[acyl-carrier protein] in the cytosol. 3-oxoacyl-[acyl-carrier-protein] synthase (n-C12:1) (EC 2.3.1.179, 2.3.1.41), encoded by OCPOBL_03330.
- H+ + Malonyl-acyl-carrierprotein- + cis-dodec-5-enoyl-[acyl-carrier protein] -> CO2 + ACP + 3-oxo-cis-myristol-7-eoyl-[acyl-carrier protein] in the cytosol. 3-oxoacyl-[acyl-carrier-protein] synthase (n-C14:1) (EC 2.3.1.179, 2.3.1.41), encoded by OCPOBL_03330.
- H+ + Malonyl-acyl-carrierprotein- + Tetradecenoyl-ACP -> CO2 + ACP + 3-oxo-cis-palm-9-eoyl-[acyl-carrier protein] in the cytosol. 3-oxoacyl-[acyl-carrier-protein] synthase (n-C16:1) (EC 2.3.1.179, 2.3.1.41), encoded by OCPOBL_03330.
- H+ + Malonyl-acyl-carrierprotein- + Palmitoyl-ACP -> CO2 + ACP + 3-Oxooctadecanoyl-[acyl-carrier protein] in the cytosol. 3-oxoacyl-[acyl-carrier-protein] synthase (n-C18:0) (EC 2.3.1.179, 2.3.1.41), encoded by OCPOBL_03330.
- H+ + Malonyl-acyl-carrierprotein- + Hexadecenoyl-ACP -> CO2 + ACP + 3-oxo-cis-vacc-11-enoyl-[acyl-carrier protein] in the cytosol. 3-oxoacyl-[acyl-carrier-protein] synthase (n-C18:1) (EC 2.3.1.179, 2.3.1.41), encoded by OCPOBL_03330.
- 12 H+ + 8 NADPH + 4 Malonyl-acyl-carrierprotein- + Iso-C6:0 ACP -> 4 CO2 + 4 H2O + 8 NADP + 4 ACP + Iso-C14:0 ACP in the cytosol. b-ketoacyl synthetase (Iso-C14:0) (EC 2.3.1.179, 2.3.1.41), encoded by OCPOBL_03330.
- 12 H+ + 8 NADPH + 4 Malonyl-acyl-carrierprotein- + Iso-C7:0 ACP -> 4 CO2 + 4 H2O + 8 NADP + 4 ACP + iso-C15:0 ACP in the cytosol. b-ketoacyl synthetase (Iso-C15:0) (EC 2.3.1.179, 2.3.1.41), encoded by OCPOBL_03330.
- 15 H+ + 10 NADPH + 5 Malonyl-acyl-carrierprotein- + Fatty Acid (n-C5:0 ACP) -> 5 CO2 + 5 H2O + 10 NADP + 5 ACP + pentadecanoyl-ACP (n-C15:0ACP) in the cytosol. b-ketoacyl synthetase (C15:0) (EC 2.3.1.179, 2.3.1.41), encoded by OCPOBL_03330.
- 15 H+ + 10 NADPH + 5 Malonyl-acyl-carrierprotein- + Iso-C6:0 ACP -> 5 CO2 + 5 H2O + 10 NADP + 5 ACP + Iso-C16:0 ACP in the cytosol. b-ketoacyl synthetase (Iso-C16:0) (EC 2.3.1.179, 2.3.1.41), encoded by OCPOBL_03330.
- 18 H+ + 12 NADPH + 6 Malonyl-acyl-carrierprotein- + Fatty Acid (n-C5:0 ACP) -> 6 CO2 + 6 H2O + 12 NADP + 6 ACP + heptadecanoyl-ACP (n-C17:0ACP) in the cytosol. b-ketoacyl synthetase (C17:0) (EC 2.3.1.179, 2.3.1.41), encoded by OCPOBL_03330.
- H+ + Malonyl-acyl-carrierprotein- -> CO2 + Acetyl-ACP in the cytosol. MALONYL-ACPDECARBOX-RXN (EC 2.3.1.179, 2.3.1.41), encoded by OCPOBL_03330.
- H+ + Malonyl-acyl-carrierprotein- + Acetyl-ACP -> CO2 + Acetoacetyl-ACP + ACP in the cytosol. Acyl-[acyl-carrier-protein]:malonyl-[acyl-carrier-protein] C-acyltransferase (decarboxylating) (EC 2.3.1.179, 2.3.1.41), encoded by OCPOBL_03320 or OCPOBL_03330 or OCPOBL_08960 or OCPOBL_12785. KEGG R04355; MetaNetX MNXR100912.

Genes: OCPOBL_03320, OCPOBL_03330, OCPOBL_08960, OCPOBL_12785

Subsystem: PWY-8279